One subsystem of LPL_RA11 (Devlin-Moyer/macaw), a genome-scale metabolic model of Lactiplantibacillus plantarum WCFS1: 4 reactions and 4 genes.

1. phosphoglycerate kinase;3-phosphoglycerate kinase, EC 2.7.2.3
   ATP + 3-phospho-D-glycerate ⇌ ADP + 3-phospho-D-glyceroyl-phosphate  (system)
   Genes: lp_0790

2. glyceraldehyde-3-phosphate dehydrogenase;glyceraldehyde 3-phosphate dehydrogenase;NAD+-dependent glyceraldehyde-3-phosphate dehydrogenase;NAD-dependent glyceraldehyde-3-phosphate dehydrogenase, EC 1.2.1.12
   D-glyceraldehyde 3-phosphate + NAD+ + phosphate ⇌ 3-phospho-D-glyceroyl-phosphate + NADH + H+  (system)
   Genes: lp_0789

3. D-fructose-1,6-bisphosphate D-glyceraldehyde-3-phosphate-lyase (glycerone-phosphate-forming);fructose-bisphosphate aldolase;fructose bisphosphate aldolase;fructose-1,6-bisphosphate aldolase;fructose-1,6-biphosphate aldolase;fructose-1,6-phosphate aldolase, EC 4.1.2.13
   fructose 1,6-bisphosphate ⇌ glycerone phosphate + D-glyceraldehyde 3-phosphate  (system)
   Genes: lp_0330

4. phosphoglucose isomerase;glucose-6-phosphate isomerase;Glucose-6-phosphate isomerase;glucose 6-phosphate isomerase;phosphohexose isomerase, EC 5.3.1.9
   D-glucose-6-phosphate ⇌ beta-D-fructofuranose 6-phosphate  (system)
   Genes: lp_2502

Genes: lp_0790, lp_0330, lp_2502, lp_0789

Subsystem: sucrose biosynthesis I (from photosynthesis)